# Phosphatidylcholine Biosynthesis PC(22:5(7Z,10Z,13Z,16Z,19Z)/18:1(11Z)) (SMP0166727)

Organism: Rattus norvegicus
Category: Metabolite Pathway / Metabolic

## Summary
Phosphatidylcholines (PC) are a class of phospholipids that incorporate a phosphocholine headgroup into a diacylglycerol backbone. They are the most abundant phospholipid in eukaryotic cell membranes and has both structural and signalling roles. In eukaryotes, there exist two phosphatidylcholine biosynthesis pathways: the Kennedy pathway and the methylation pathway. The Kennedy pathway begins with the direct phosphorylation of free choline into phosphocholine followed by conversion into CDP-choline and subsequently phosphatidylcholine. It is the major synthesis route in animals. The methylation pathway involves the 3 successive methylations of phosphatidylethanolamine to form phosphatidylcholine. The first reaction of the Kennedy pathway involves the cytosol-localized enzyme choline/ethanolamine kinase catalyzing the conversion of choline into phosphocholine. Second, choline-phosphate cytidylyltransferase, localized to the endoplasmic reticulum membrane, catalyzes the conversion of phosphocholine to CDP-choline. Last, choline/ethanolaminephosphotransferase catalyzes phosphatidylcholine biosynthesis from CDP-choline. It requires either magnesium or manganese ions as cofactors. A parallel Kennedy pathway forms phosphatidylethanolamine from ethanolamine - the only difference being a different enzyme, ethanolamine-phosphate cytidylyltransferase, catalyzing the second step. Phosphatidylethanolamine is also synthesized from phosphatidylserine in the mitochondrial membrane by phosphatidylserine decarboxylase. Phosphatidylethanolamine funnels into the methylation pathway in which phosphatidylethanolamine N-methyltransferase (PEMT) then catalyzes three sequential N-methylation steps to convert phosphatidylethanolamine to phosphatidylcholine. PEMT uses S-adenosyl-L-methionine as a methyl donor.

## Reactions among these elements
1. Ethanolamine + Adenosine triphosphate => O-Phosphoethanolamine + Adenosine diphosphate + Hydrogen Ion; enzyme: Choline/ethanolamine kinase (Chka)
2. Cytidine triphosphate + O-Phosphoethanolamine => Pyrophosphate + CDP-ethanolamine; enzyme: Ethanolamine-phosphate cytidylyltransferase (Pcyt2)
3. CDP-ethanolamine + DG(22:5(7Z,10Z,13Z,16Z,19Z)/18:1(11Z)/0:0) => Cytidine monophosphate + PE(22:5(7Z,10Z,13Z,16Z,19Z)/18:1(11Z)); enzyme: Choline/ethanolaminephosphotransferase
4. S-Adenosylmethionine + PE(22:5(7Z,10Z,13Z,16Z,19Z)/18:1(11Z)) => S-Adenosylhomocysteine + PE-NMe(22:5(7Z,10Z,13Z,16Z,19Z)/18:1(11Z)); enzyme: Phosphatidylethanolamine N-methyltransferase
5. PE-NMe(22:5(7Z,10Z,13Z,16Z,19Z)/18:1(11Z)) + S-Adenosylmethionine => PE-NMe2(22:5(7Z,10Z,13Z,16Z,19Z)/18:1(11Z)) + S-Adenosylhomocysteine; enzyme: Phosphatidylethanolamine N-methyltransferase
6. S-Adenosylmethionine + PE-NMe2(22:5(7Z,10Z,13Z,16Z,19Z)/18:1(11Z)) => S-Adenosylhomocysteine + PC(22:5(7Z,10Z,13Z,16Z,19Z)/18:1(11Z)); enzyme: Phosphatidylethanolamine N-methyltransferase
7. Choline + Adenosine triphosphate => Phosphorylcholine + Adenosine diphosphate; enzyme: Choline/ethanolamine kinase (Chka)
8. Phosphorylcholine + Cytidine triphosphate + Hydrogen Ion => CDP-Choline + Pyrophosphate; enzyme: Choline-phosphate cytidylyltransferase (Pcyt1a)
9. CDP-Choline + DG(22:5(7Z,10Z,13Z,16Z,19Z)/18:1(11Z)/0:0) => Cytidine monophosphate + Hydrogen Ion + PC(22:5(7Z,10Z,13Z,16Z,19Z)/18:1(11Z)); enzyme: Choline/ethanolaminephosphotransferase
10. Phosphorylcholine => CDP-Choline; enzyme: Choline-phosphate cytidylyltransferase A (Pcyt2)
11. PS(22:5(7Z,10Z,13Z,16Z,19Z)/18:1(11Z)) => PE(22:5(7Z,10Z,13Z,16Z,19Z)/18:1(11Z)) + Carbon dioxide; enzyme: Phosphatidylserine decarboxylase

## Proteins
Ethanolamine-phosphate cytidylyltransferase (Pcyt2, Q6AZ30); Ethanolamine-phosphate cytidylyltransferase (Pcyt2, O88637); Phosphatidylethanolamine N-methyltransferase (Pemt, Q08388); Phosphatidylethanolamine N-methyltransferase (Pemt, Q5BK89); Choline-phosphate cytidylyltransferase; Choline/ethanolamine kinase; Choline/EthanolaminePhosphoTransferase

## Genes in the diagram
Pcyt1b, Etnk2, Selenoi, Pisd

## Metabolites
Adenosine diphosphate; Adenosine triphosphate; Carbon dioxide; CDP-Choline; CDP-ethanolamine; Choline; Cytidine monophosphate; Cytidine triphosphate; DG(22:5(7Z,10Z,13Z,16Z,19Z)/18:1(11Z)/0:0); Ethanolamine; Hydrogen Ion; O-Phosphoethanolamine; PC(22:5(7Z,10Z,13Z,16Z,19Z)/18:1(11Z)); PE(22:5(7Z,10Z,13Z,16Z,19Z)/18:1(11Z)); PE-NMe(22:5(7Z,10Z,13Z,16Z,19Z)/18:1(11Z)); PE-NMe2(22:5(7Z,10Z,13Z,16Z,19Z)/18:1(11Z)); Phosphorylcholine; PS(22:5(7Z,10Z,13Z,16Z,19Z)/18:1(11Z)); Pyrophosphate; S-Adenosylhomocysteine; S-Adenosylmethionine

## References
PMID 10493918, PMID 15489334, PMID 22673903, PMID 15057822, PMID 15632090